One subsystem of Zymomonas mobilis ZM4 (cnapy-org/CNApy-projects), a genome-scale metabolic model of Zymomonas mobilis: 12 reactions and 7 genes.
The model file names no subsystems; reactions are grouped by the subsystem or pathway that their identifiers have in BiGG, VMH, KEGG or MetaCyc, so a group may be only a fragment of its pathway.

1. glycerophosphoryl diester phosphodiesterase, EC 3.1.4.46
   H2O;Water + sn-Glycero-3-phosphocholine; Glycerophosphocholine => H+;Hydron + sn-Glycerol 3-phosphate; Glycerophosphoric acid; D-Glycerol 1-phosphate + Choline; Bilineurine  (cytoplasm)
   Genes: Q5NR60 [ZMO0170]

2. glycerol-3-phosphate dehydrogenase (NAD(P)+), EC 1.1.1.94
   NADPH; TPNH; Reduced nicotinamide adenine dinucleotide phosphate + H+;Hydron + Glycerone phosphate; Dihydroxyacetone phosphate; 3-Hydroxy-2-oxopropyl phosphate <=> NADP+; NADP; Nicotinamide adenine dinucleotide phosphate; beta-Nicotinamide adenine dinucleotide phosphate; TPN; Triphosphopyridine nucleotide; beta-NADP+ + sn-Glycerol 3-phosphate; Glycerophosphoric acid; D-Glycerol 1-phosphate  (cytoplasm)
   Genes: Q5NL81 [ZMO1905]

3. CDP-diacylglycerol-glycerol-3-phosphate 3-phosphatidyltransferase, EC 2.7.8.5
   sn-Glycerol 3-phosphate; Glycerophosphoric acid; D-Glycerol 1-phosphate + CDP-diacylglycerol; CDP-1,2-diacylglycerol; 1,2-Diacyl-sn-glycero-3-cytidine-5'-diphosphate => CMP; Cytidine-5'-monophosphate; Cytidylic acid + 3 H+;Hydron + Phosphatidylglycerophosphate; 3(3-sn-Phosphatidyl)-sn-glycerol 1-phosphate; 3(3-Phosphatidyl-)L-glycerol 1-phosphate; 1,2-Diacyl-sn-glycero-3-phospho-sn-glycerol 3'-phosphate  (cytoplasm)
   Genes: Q5NRD4 [ZMO0096]

4. phosphatidylglycerophosphatase, EC 3.1.3.27
   H2O;Water + Phosphatidylglycerophosphate; 3(3-sn-Phosphatidyl)-sn-glycerol 1-phosphate; 3(3-Phosphatidyl-)L-glycerol 1-phosphate; 1,2-Diacyl-sn-glycero-3-phospho-sn-glycerol 3'-phosphate => Orthophosphate; Phosphate; Phosphoric acid; Orthophosphoric acid + Phosphatidylglycerol; 3-(3-sn-Phosphatidyl)glycerol; 3(3-Phosphatidyl-)glycerol; PtdGro  (cytoplasm)

5. cardiolipin synthase, EC 2.7.8.41
   CDP-diacylglycerol; CDP-1,2-diacylglycerol; 1,2-Diacyl-sn-glycero-3-cytidine-5'-diphosphate + Phosphatidylglycerol; 3-(3-sn-Phosphatidyl)glycerol; 3(3-Phosphatidyl-)glycerol; PtdGro => CMP; Cytidine-5'-monophosphate; Cytidylic acid + H+;Hydron + Cardiolipin(biomass component); Diphosphatidylglycerol; 1',3'-Bis(1,2-diacyl-sn-glycero-3-phospho)-sn-glycerol  (cytoplasm)
   Genes: Q5NQR6 [ZMO0314]

6. phosphatidate cytidyltransferase, EC 2.7.7.41
   CTP; Cytidine 5'-triphosphate; Cytidine triphosphate + 3 H+;Hydron + Phosphatidate; Phosphatidic acid; 1,2-Diacyl-sn-glycerol 3-phosphate; 3-sn-Phosphatidate => Diphosphate; Diphosphoric acid; Pyrophosphate; Pyrophosphoric acid; PPi + CDP-diacylglycerol; CDP-1,2-diacylglycerol; 1,2-Diacyl-sn-glycero-3-cytidine-5'-diphosphate  (cytoplasm)
   Genes: Q5NND5 [ZMO1151]

7. phosphatidylserine decarboxylase, EC 4.1.1.65
   H+;Hydron + Phosphatidylserine; Phosphatidyl-L-serine; 1,2-Diacyl-sn-glycerol 3-phospho-L-serine; 3-O-sn-Phosphatidyl-L-serine; O3-Phosphatidyl-L-serine; L-1-Phosphatidylserine => CO2; Carbon dioxide + Phosphatidylethanolamine; (3-Phosphatidyl)ethanolamine; (3-Phosphatidyl)-ethanolamine; Cephalin; O-(1-beta-Acyl-2-acyl-sn-glycero-3-phospho)ethanolamine; 1-Acyl-2-acyl-sn-glycero-3-phosphoethanolamine; L-1-Phosphatidylethanolamine  (cytoplasm)
   Genes: Q9X5E3 [ZMO1160]

8. phosphatidylethanolamine N-methyltransferase, EC 2.1.1.17
   S-Adenosyl-L-methionine; S-Adenosylmethionine; AdoMet; SAM + Phosphatidylethanolamine; (3-Phosphatidyl)ethanolamine; (3-Phosphatidyl)-ethanolamine; Cephalin; O-(1-beta-Acyl-2-acyl-sn-glycero-3-phospho)ethanolamine; 1-Acyl-2-acyl-sn-glycero-3-phosphoethanolamine; L-1-Phosphatidylethanolamine => S-Adenosyl-L-homocysteine; S-Adenosylhomocysteine + H+;Hydron + Phosphatidyl-N-methylethanolamine  (cytoplasm)
   Genes: Q5NPG0 [ZMO0776]

9. phosphatidyl-N-methylethanolamine N-methyltransferase or methylene-fatty-acyl-phospholipid synthase, EC 2.1.1.71, 2.1.1.16
   S-Adenosyl-L-methionine; S-Adenosylmethionine; AdoMet; SAM + Phosphatidyl-N-methylethanolamine => S-Adenosyl-L-homocysteine; S-Adenosylhomocysteine + H+;Hydron + Phosphatidyl-N-dimethylethanolamine  (cytoplasm)

10. phosphatidyl-N-methylethanolamine N-methyltransferase or methylene-fatty-acyl-phospholipid synthase, EC 2.1.1.71, 2.1.1.16
   S-Adenosyl-L-methionine; S-Adenosylmethionine; AdoMet; SAM + Phosphatidyl-N-dimethylethanolamine => S-Adenosyl-L-homocysteine; S-Adenosylhomocysteine + H+;Hydron + phosphatidylcholine; Lecithin; Phosphatidyl-N-trimethylethanolamine; 1,2-Diacyl-sn-glycero-3-phosphocholine; Choline phosphatide; 3-sn-Phosphatidylcholine  (cytoplasm)

11. glycerol-3-phosphate dehydrogenase (NAD(P)+), EC 1.1.1.94
   NAD+; NAD; Nicotinamide adenine dinucleotide; DPN; Diphosphopyridine nucleotide; Nadide; beta-NAD+ + sn-Glycerol 3-phosphate; Glycerophosphoric acid; D-Glycerol 1-phosphate <=> NADH; DPNH; Reduced nicotinamide adenine dinucleotide + H+;Hydron + Glycerone phosphate; Dihydroxyacetone phosphate; 3-Hydroxy-2-oxopropyl phosphate  (cytoplasm)
   Genes: Q5NL81 [ZMO1905]

12. glycerophosphoryl diester phosphodiesterase, EC 3.1.4.46
   H2O;Water + sn-Glycero-3-phosphoethanolamine; Glycerophosphoethanolamine => H+;Hydron + sn-Glycerol 3-phosphate; Glycerophosphoric acid; D-Glycerol 1-phosphate + Ethanolamine; Aminoethanol; 2-Hydroxyethylamine  (cytoplasm)
   Genes: Q5NR60 [ZMO0170]

Subsystem: Glycerophospholipid metabolism